Cardiolipin Biosynthesis CL(16:0/16:1(9Z)/16:0/16:1(11Z)) (PW012522)

Organism: Saccharomyces cerevisiae S288C
Source: YMDB

Reactions of these enzymes among the pathway's metabolites:
1. PA(16:0/16:1(9Z)) + Hydrogen Ion + Cytidine triphosphate => Pyrophosphate + CDP-DG(16:0/16:1(9Z)); enzyme: Phosphatidate cytidylyltransferase (CDS1), Phosphatidate cytidylyltransferase, mitochondrial (TAM41)
2. CDP-DG(16:0/16:1(9Z)) + Glycerol 3-phosphate => PGP(16:0/16:1(9Z)) + Hydrogen Ion + Cytidine monophosphate; enzyme: CDP-diacylglycerol--glycerol-3-phosphate 3-phosphatidyltransferase (PGS1)
3. PGP(16:0/16:1(9Z)) + Water => Phosphate + PG(16:0/16:1(9Z)); enzyme: Phosphatidylglycerophosphatase GEP4, mitochondrial (GEP4)
4. PG(16:0/16:1(9Z)) + CDP-DG(16:0/16:1(11Z)) => Cytidine monophosphate + Hydrogen Ion + CL(16:0/16:1(9Z)/16:0/16:1(11Z)); enzyme: Cardiolipin synthase (CRD1)
5. CL(16:0/16:1(9Z)/16:0/16:1(11Z)) => 1-MLCL(0:0/16:0/16:0/16:0); enzyme: Cld1p (N1P9W4)
6. 2-MLCL(16:0/16:0/16:0/0:0) => CL(16:0/16:1(9Z)/16:0/16:1(11Z)); enzyme: Taz1p (N1NWI7)

Proteins:
Probable 1-acyl-sn-glycerol-3-phosphate acyltransferase (SLC1, YDL052C, P33333); Glycerol-3-phosphate O-acyltransferase 1 (GPT1, YBL011W, P32784); Glycerol-3-phosphate O-acyltransferase 2 (GPT2, YKR067W, P36148); Lysophospholipid acyltransferase (ALE1, YOR175C, Q08548); CDP-diacylglycerol--glycerol-3-phosphate 3-phosphatidyltransferase (PGS1, YCL004W, P25578); Phosphatidate cytidylyltransferase (CDS1, YBR029C, P38221); Cardiolipin synthase (CRD1, YDL142C, Q07560); Lipase 5 (TGL5, YOR081C, Q12043); Lipase 4 (TGL4, YKR089C, P36165); Phosphatidylglycerophosphatase GEP4, mitochondrial (GEP4, YHR100C, P38812); Taz1p (N1NWI7); Cld1p (N1P9W4); Mitochondrial distribution and morphology protein 35 (MDM35, YKL053C-A, O60200); Mitochondrial distribution and morphology protein 10 (MDM10, YAL010C, P18409); Maintenance of mitochondrial morphology protein 1 (MMM1, YLL006W, P41800); Mitochondrial distribution and morphology protein 34 (MDM34, YGL219C, P53083); Phosphatidate cytidylyltransferase, mitochondrial (TAM41, YGR046W, P53230); Protein UPS1, mitochondrial (UPS1, YLR193C, Q05776); Lysophosphatidic acid:oleoyl-CoA acyltransferase 1 (LOA1, YPR139C, Q06508); Mitochondrial distribution and morphology protein 12 (MDM12, YOL009C, Q92328)

Metabolites:
Coenzyme A; Glycerol 3-phosphate; Pyrophosphate; LPA(16:0/0:0); Cytidine triphosphate; Palmityl-CoA; Dihydroxyacetone phosphate; Cytidine monophosphate; NADPH; NADP; hexadec-2-enoyl-CoA; palmitoyl-CoA; hydron; water; phosphate; PA(16:0/16:1(9Z)); PG(16:0/16:1(9Z)); CL(16:0/16:1(9Z)/16:0/16:1(11Z)); 1-MLCL(0:0/16:0/16:0/16:0); 2-MLCL(16:0/16:0/16:0/0:0); CDP-DG(16:0/16:1(11Z)); CDP-DG(16:0/16:1(9Z)); PGP(16:0/16:1(9Z)); Glycerone phosphate